Glyoxylate and dicarboxylate metabolism - Proteus sp. NMG38-2
KEGG pathway pron00630
Organism: Proteus sp. NMG38-2 (Prokaryotes > Bacteria > Enterobacteria > Proteus)
Genes are placed on KEGG's reference pathway by orthology. The organism may not use every step.
Only part of this genome's gene assignments is listed here.
Class: Metabolism > Carbohydrate metabolism

## Glyoxylate cycle (module M00012, complete in this genome)
1. Acetyl-CoA + Oxaloacetate <=> Citrate. Citrate + CoA <=> Acetyl-CoA + H2O + Oxaloacetate (R00351, EC 2.3.3.1). Catalysed by citrate synthase: LG402_05560.
2. Citrate <=> cis-Aconitate. Citrate <=> cis-Aconitate + H2O (R01325, EC 4.2.1.3). Catalysed by aconitate hydratase 2 / 2-methylisocitrate dehydratase: acnB (LG402_14780); aconitate hydratase A / 2-methylisocitrate dehydratase: acnA (LG402_09125).
3. cis-Aconitate <=> Isocitrate. Isocitrate <=> cis-Aconitate + H2O (R01900, EC 4.2.1.3). Catalysed by aconitate hydratase 2 / 2-methylisocitrate dehydratase: acnB; aconitate hydratase A / 2-methylisocitrate dehydratase: acnA.
4. Isocitrate => Glyoxylate. Isocitrate <=> Succinate + Glyoxylate (R00479, EC 4.1.3.1). Catalysed by isocitrate/methylisocitrate lyase: aceA (LG402_18810).
5. Acetyl-CoA + Glyoxylate <=> (S)-Malate. (S)-Malate + CoA <=> Acetyl-CoA + H2O + Glyoxylate (R00472, EC 2.3.3.9). Catalysed by malate synthase: aceB (LG402_18815).
6. (S)-Malate <=> Oxaloacetate. (S)-Malate + NAD+ <=> Oxaloacetate + NADH + H+ (R00342, EC 1.1.1.37). Catalysed by malate dehydrogenase: mdh (LG402_01410).

## Further reactions
* 2-Phosphoglycolate => Glycolate. 2-Phosphoglycolate + H2O <=> Glycolate + Orthophosphate (R01334, EC 3.1.3.18). Catalysed by phosphoglycolate phosphatase: LG402_20155.
* Hydrogen peroxide => Oxygen. 2 Hydrogen peroxide <=> Oxygen + 2 H2O (R00009, EC 1.11.1.6). Catalysed by catalase: LG402_13145.
* Hydroxypyruvate => D-Glycerate. D-Glycerate + NAD+ <=> Hydroxypyruvate + NADH + H+ (R01388, EC 1.1.1.81). Catalysed by glyoxylate/hydroxypyruvate/2-ketogluconate reductase: ghrB (LG402_14520); glyoxylate/hydroxypyruvate reductase: ghrA (LG402_10830).
* Hydroxypyruvate => D-Glycerate. D-Glycerate + NADP+ <=> Hydroxypyruvate + NADPH + H+ (R01392, EC 1.1.1.79, 1.1.1.81). Catalysed by glyoxylate/hydroxypyruvate/2-ketogluconate reductase: ghrB; glyoxylate/hydroxypyruvate reductase: ghrA.
* Glycine => Ammonia. Glycine + Tetrahydrofolate + NAD+ <=> 5,10-Methylenetetrahydrofolate + Ammonia + CO2 + NADH + H+ (R01221, EC 1.4.1.27). Catalysed by glycine cleavage system P protein (glycine dehydrogenase): gcvP (LG402_14670); dihydrolipoyl dehydrogenase: lpdA (LG402_14785); glycine cleavage system T protein (aminomethyltransferase): gcvT (LG402_14680); glycine cleavage system H protein: gcvH (LG402_14675).
* Formate <=> CO2. Formate + NAD+ <=> H+ + CO2 + NADH (R00519, EC 1.17.1.9). Catalysed by formate dehydrogenase major subunit: fdnG (LG402_20510); formate dehydrogenase iron-sulfur subunit: fdxH (LG402_19970), fdxH (LG402_20505); formate dehydrogenase subunit gamma: fdoI (LG402_19975), fdoI (LG402_20500).
* Glycolate <=> Glyoxylate. Glycolate + NADP+ <=> Glyoxylate + NADPH + H+ (R00465, EC 1.1.1.79). Catalysed by glyoxylate/hydroxypyruvate/2-ketogluconate reductase: ghrB; glyoxylate/hydroxypyruvate reductase: ghrA.
* L-Glutamate => L-Glutamine. ATP + L-Glutamate + Ammonia <=> ADP + Orthophosphate + L-Glutamine (R00253, EC 6.3.1.2). Catalysed by glutamine synthetase: glnA (LG402_19405).
* D-Glycerate => 2-Phospho-D-glycerate. D-Glycerate + ATP <=> 2-Phospho-D-glycerate + ADP (R08572, EC 2.7.1.165). Catalysed by glycerate 2-kinase: LG402_02515.
* Acetate => Acetyl-CoA. ATP + Acetate + CoA <=> AMP + Diphosphate + Acetyl-CoA (R00235, EC 6.2.1.1). Catalysed by acetyl-CoA synthetase: acs (LG402_20175).
* N-Formylderivatives => Formate. 10-Formyltetrahydrofolate + H2O <=> Formate + Tetrahydrofolate (R00944, EC 3.5.1.10). Catalysed by formyltetrahydrofolate deformylase: purU (LG402_11290).

## Modules complete in this genome
* Glyoxylate cycle (M00012)
* Glycine cleavage system (M00621)
